Vitamin B2 metabolism in Escherichia coli str. K-12 substr. MG1655
Subsystem of AGORA 1.03 Escherichia coli str. K-12 substr. MG1655, a genome-scale metabolic model of Escherichia coli str. K-12 substr. MG1655. It holds 14 reactions and 14 genes.

1. 3,4-Dihydroxy-2-butanone-4-phosphate synthase (DB4PS), EC 4.1.99.12
   D-ribulose 5-phosphate(2-) -> 3,4-dihydroxy-2-butanone 4-phosphate + Formate + H+  (cytosol)
   Genes: (511145.12.peg.1328 and 511145.12.peg.3134) or (511145.12.peg.3134 and 511145.12.peg.825)

2. riboflavin synthase (RBFSa), EC 2.5.1.78, 2.5.1.9
   4-(1-D-Ribitylamino)-5-aminouracil + 3,4-dihydroxy-2-butanone 4-phosphate -> 6,7-Dimethyl-8-(1-D-ribityl)lumazine + 2 H2O + phosphate  (cytosol)
   Genes: 511145.12.peg.431

3. riboflavin synthase (RBFSb), EC 2.5.1.9
   2 6,7-Dimethyl-8-(1-D-ribityl)lumazine -> 4-(1-D-Ribitylamino)-5-aminouracil + Riboflavin  (cytosol)
   Genes: 511145.12.peg.1735

4. Riboflavin Kinase (RBFK), EC 2.7.1.26
   ATP + Riboflavin -> ADP + FMN + H+  (cytosol)
   Genes: 511145.12.peg.22

5. FMN Adenylyltransferase (FMNAT), EC 2.7.7.2
   ATP + FMN + H+ -> FAD + Diphosphate  (cytosol)
   Genes: 511145.12.peg.22

6. FMN reductase (FMNRx), EC 1.5.1.-, 1.5.1.36, 1.5.1.39
   FMN + H+ + NADH -> Reduced FMN + NAD+  (cytosol)
   Genes: 511145.12.peg.971

7. FMN reductase (FMNRx2), EC 1.5.1.-, 1.5.1.38, 1.5.1.39
   FMN + H+ + NADPH -> Reduced FMN + NADP+  (cytosol)
   Genes: 511145.12.peg.879 or 511145.12.peg.971

8. Ferroxidase (FERO), EC 1.16.3.1
   4 Fe2+ + 4 H+ + O2 -> 4 Fe3+ + 2 H2O  (cytosol)
   Genes: 511145.12.peg.839

9. GTP cyclohydrolase II (GTPCII)
   GTP + 3 H2O -> 2,5-Diamino-6-hydroxy-4-(5-phosphoribosylamino)-pyrimidine + Formate + 2 H+ + Diphosphate  (cytosol)
   Genes: 511145.12.peg.1328 or 511145.12.peg.825

10. diaminohydroxyphosphoribosylaminopyrimidine deaminase (DHPPDA)
   2,5-Diamino-6-hydroxy-4-(5-phosphoribosylamino)-pyrimidine + H2O + H+ -> 5-Amino-6-(5-phosphoribosylamino)uracil + Ammonium  (cytosol)
   Genes: 511145.12.peg.430

11. 5-amino-6-(5-phosphoribosylamino)uracil reductase (APRAUR), EC 1.1.1.193
   5-Amino-6-(5-phosphoribosylamino)uracil + H+ + NADPH -> 5-Amino-6-(5-phosphoribitylamino)uracil + NADP+  (cytosol)
   Genes: 511145.12.peg.430

12. pyrimidine phosphatase (PMDPHT), EC 3.1.3.-, 3.1.3.104
   5-Amino-6-(5-phosphoribitylamino)uracil + H2O -> 4-(1-D-Ribitylamino)-5-aminouracil + phosphate  (cytosol)

13. GTP diphosphokinase (GTPDPK), EC 2.7.6.5
   ATP + GTP -> AMP + Guanosine 3-diphosphate 5-triphosphate + H+  (cytosol)
   Genes: 511145.12.peg.2884 or 511145.12.peg.3770

14. 5-Nucleotidase (dTMP) (NTD5_a), EC 3.1.3.35, 3.1.3.5, 3.1.3.89
   H2O + NMN -> phosphate + N-Ribosylnicotinamide  (cytosol)
   Genes: 511145.12.peg.4176 or 511145.12.peg.500

Genes: 511145.12.peg.430, 511145.12.peg.1328, 511145.12.peg.3134, 511145.12.peg.825, 511145.12.peg.839, 511145.12.peg.22, 511145.12.peg.971, 511145.12.peg.879, 511145.12.peg.2884, 511145.12.peg.3770, 511145.12.peg.4176, 511145.12.peg.500, 511145.12.peg.431, 511145.12.peg.1735